A KEGG organism pathway
Organism: Sulfurospirillum diekertiae ACSTCE (Prokaryotes > Bacteria > Campylobacterota > Sulfurospirillum)
Genes are placed on KEGG's reference pathway by orthology. The organism may not use every step.
Only part of this genome's gene assignments is listed here.

Reactions
- GTP => 2,5-Diamino-6-(5-phospho-D-ribosylamino)pyrimidin-4(3H)-one. GTP + 4 H2O <=> Formate + 2,5-Diamino-6-(5-phospho-D-ribosylamino)pyrimidin-4(3H)-one + 2 Orthophosphate (R00425, EC 3.5.4.25). Catalysed by GTP cyclohydrolase II: ribA (FA592_09490).
- 2,5-Diamino-6-(5-phospho-D-ribosylamino)pyrimidin-4(3H)-one => 5-Amino-6-(5'-phosphoribosylamino)uracil. 2,5-Diamino-6-(5-phospho-D-ribosylamino)pyrimidin-4(3H)-one + H2O <=> 5-Amino-6-(5'-phosphoribosylamino)uracil + Ammonia (R03459, EC 3.5.4.26). Catalysed by diaminohydroxyphosphoribosylaminopyrimidine deaminase / 5-amino-6-(5-phosphoribosylamino)uracil reductase: ribD (FA592_08535).
- 5-Amino-6-(5'-phosphoribosylamino)uracil => 5-Amino-6-(5'-phospho-D-ribitylamino)uracil. 5-Amino-6-(5'-phospho-D-ribitylamino)uracil + NADP+ <=> 5-Amino-6-(5'-phosphoribosylamino)uracil + NADPH + H+ (R03458, EC 1.1.1.193). Catalysed by diaminohydroxyphosphoribosylaminopyrimidine deaminase / 5-amino-6-(5-phosphoribosylamino)uracil reductase: ribD.
- D-Ribulose 5-phosphate => L-3,4-Dihydroxybutan-2-one 4-phosphate. D-Ribulose 5-phosphate <=> L-3,4-Dihydroxybutan-2-one 4-phosphate + Formate (R07281, EC 4.1.99.12). Catalysed by 3,4-dihydroxy 2-butanone 4-phosphate synthase: ribB (FA592_08760).
- Dimethylallyl phosphate + Reduced FMN => Prenylated FMNH2. Dimethylallyl phosphate + Reduced FMN <=> Prenylated FMNH2 + Orthophosphate (R11225, EC 2.5.1.129). Catalysed by flavin prenyltransferase: FA592_00680.
- Prenol => Dimethylallyl phosphate. Prenol + ATP <=> Dimethylallyl phosphate + ADP (R12897, EC 2.7.1.-). Catalysed by hydroxyethylthiazole kinase: thiM (FA592_12920).

The pathway described above: Riboflavin metabolism - Sulfurospirillum diekertiae ACSTCE
KEGG pathway sult00740
Class: Metabolism > Metabolism of cofactors and vitamins
